# Glutathione metabolism - Niallia sp. Kr1
KEGG pathway niak00480
Organism: Niallia sp. Kr1 (Prokaryotes > Bacteria > Bacilli > Niallia)
Projected from a reference pathway through KEGG orthologs, so not all of it need apply to this organism.
Only part of this genome's gene assignments is listed here.
Class: Metabolism > Metabolism of other amino acids

Reactions
- NADP+ => NADPH. Isocitrate + NADP+ <=> 2-Oxoglutarate + CO2 + NADPH + H+ (R00267, EC 1.1.1.42). Catalysed by isocitrate dehydrogenase: icd (Q5760_19875).
- NADP+ => NADPH. 6-Phospho-D-gluconate + NADP+ <=> D-Ribulose 5-phosphate + CO2 + NADPH + H+ (R01528, EC 1.1.1.44). Catalysed by 6-phosphogluconate dehydrogenase: gndA (Q5760_18070), gnd (Q5760_23690).
